1408438.3 (emmamglass/ProbioticsAndWomensHealth): D-Glutamine and D-glutamate metabolism
Organism: Hutsoniella sourekii ATCC 700629
3 reactions and 5 genes.
The model file names no subsystems; reactions are grouped by the subsystem or pathway that their identifiers have in BiGG, VMH, KEGG or MetaCyc, so a group may be only a fragment of its pathway.
Identifiers like ctet:BN906_00432 are KEGG genes, often of other species, which seem to stand in for this genome's matching genes.

- L-Glutamate <-> D-Glutamate in the cytosol. Glutamate Racemase (EC 5.1.1.3), encoded by ctet:BN906_00432 or wpa:CO680_02830.
- UDP-N-acetylmuramoyl-L-alanine + ATP + D-Glutamate -> UDP-N-acetylmuramoyl-L-alanyl-D-glutamate + ADP + Phosphate + H+ in the cytosol. UDP-N-acetylmuramoyl-L-alanine:D-glutamate ligase(ADP-forming) (EC 6.3.2.9), encoded by abae:CL176_08155.
- ATP + L-Alanine + UDP-MurNAc -> ADP + Phosphate + H+ + UDP-N-acetylmuramoyl-L-alanine in the cytosol. UDP-N-acetylmuramate:L-alanine ligase (ADP-forming) (EC 6.3.2.8), encoded by mthm:FZP57_04300 or abae:CL176_03210.